AGORA2 Helicobacter pylori Hp P 26: Vitamin B6 metabolism
Organism: Helicobacter pylori Hp P 26
12 reactions and 13 genes.
Reactions are grouped by the subsystem they have in other AGORA2 strains.

1. Erythrose 4-phosphate dehydrogenase, EC 1.2.1.72
   D-Erythrose 4-phosphate + H2O + NAD+ <=> 4-Phospho-D-erythronate + 2 H+ + NADH  (cytoplasm)
   Genes: 992085.3.1585.peg or 992085.3.998.peg
   MetaNetX MNXR1822

2. Erythronate 4-phosphate (4per) dehydrogenase, EC 1.1.1.290
   4-Phospho-D-erythronate + NAD+ <=> H+ + NADH + 2-Oxo-3-hydroxy-4-phosphobutanoate  (cytoplasm)
   Genes: 992085.3.180_4.peg or 992085.3.692_4.peg
   MetaNetX MNXR4160

3. O-Phospho-4-hydroxy-L-threonine:2-oxoglutarate aminotransferase, EC 2.6.1.52
   L-glutamate + 2-Oxo-3-hydroxy-4-phosphobutanoate <=> 2-Oxoglutarate + O-Phospho-4-hydroxy-L-threonine  (cytoplasm)
   Genes: 992085.3.1383.peg
   MetaNetX MNXR32039

4. 4-Hydroxy-L-threonine synthase, EC 4.2.3.1
   H2O + O-Phospho-4-hydroxy-L-threonine => 4-Hydroxy-L-threonine + phosphate  (cytoplasm)
   Genes: AYS55_RS00870 or WP_001117385.1
   MetaNetX MNXR239

5. NAD-dependent threonine 4-phosphate dehydrogenase, EC 1.1.1.262
   NAD+ + O-Phospho-4-hydroxy-L-threonine <=> 2-Amino-3-oxo-4-phosphonooxybutyrate + H+ + NADH  (cytoplasm)
   Genes: 992085.3.71_6.peg
   MetaNetX MNXR85368

6. 4-hydroxythreonine-4-phosphate dehydrogenase, EC 1.1.1.262
   2-Amino-3-oxo-4-phosphonooxybutyrate + H+ => 3-Amino-2-oxopropyl phosphate + CO2  (cytoplasm)
   Genes: WP_001075019.1 or AYS55_RS00335
   MetaNetX MNXR85587

7. pyridoxine 5-phosphate synthase, EC 2.6.99.2
   3-Amino-2-oxopropyl phosphate + 1-deoxy-D-xylulose 5-phosphate => 2 H2O + H+ + Pyridoxine 5-phosphate + phosphate  (cytoplasm)
   Genes: 992085.3.70.peg
   MetaNetX MNXR8716

8. Pyridoxine 5-Phosphate Oxidase, EC 1.4.3.5
   O2 + Pyridoxine 5-phosphate => Hydrogen peroxide + Pyridoxal 5-phosphate  (cytoplasm)
   MetaNetX MNXR4138

9. 4-(phosphonooxy)threonine:NAD oxidoreductase
   NAD+ + O-Phospho-4-hydroxy-L-threonine <=> 3-Amino-2-oxopropyl phosphate + CO2 + NADH  (cytoplasm)
   Genes: WP_001075019.1 or AYS55_RS00335

10. Pyridoxamine Kinase, EC 2.7.1.35
   ATP + Pyridoxamine => ADP + H+ + Pyridoxamine 5-phosphate  (cytoplasm)
   Genes: WP_000261689.1 or AYS55_RS02350
   Rhea 25107; KEGG R02493; MetaNetX MNXR103357

11. Pyridoxal Kinase, EC 2.7.1.35
   ATP + Pyridoxal => ADP + H+ + Pyridoxal 5-phosphate  (cytoplasm)
   Genes: WP_000261689.1 or AYS55_RS02350
   Rhea 10227; KEGG R00174; MetaNetX MNXR103361

12. Pyridoxine Kinase, EC 2.7.1.35
   ATP + Pyridoxine => ADP + H+ + Pyridoxine 5-phosphate  (cytoplasm)
   Genes: WP_000261689.1 or AYS55_RS02350
   Rhea 25111; KEGG R01909; MetaNetX MNXR103362

Genes: AYS55_RS00870, WP_001117385.1, WP_001075019.1, AYS55_RS00335, 992085.3.1585.peg, 992085.3.998.peg, 992085.3.1383.peg, 992085.3.70.peg, 992085.3.180_4.peg, 992085.3.692_4.peg, 992085.3.71_6.peg, WP_000261689.1, AYS55_RS02350